One subsystem of 2702.446 (emmamglass/bacterialvaginosis_interactions), a genome-scale metabolic model of Gardnerella vaginalis: 12 reactions and 14 genes.
The model file names no subsystems; reactions are grouped by the subsystem or pathway that their identifiers have in BiGG, VMH, KEGG or MetaCyc, so a group may be only a fragment of its pathway.
Gene identifiers with a prefix, such as gva:HMPREF0424_0680, appear to be sequence matches in KEGG and can belong to other species.

- ATP + NAD ⇌ NADP + ADP + H+ in the cytosol. Rxnbwi-19.X (EC 2.7.1.23), encoded by gva:HMPREF0424_0680.
- H2O + NAD → AMP + 2 H+ + Nicotinamide ribonucleotide in the cytosol. NAD diphosphatase (EC 3.6.1.22, 3.6.1.9), encoded by poc:NCTC13071_01717.
- Nicotinamide ribonucleotide + H2O ⇌ Nicotinate ribonucleotide + NH3 in the cytosol. Nicotinamide-D-ribonucleotide amidohydrolase (EC 3.5.1.42), encoded by gva:HMPREF0424_1022.
- PPi + Nicotinate ribonucleotide ⇌ PRPP + Niacin in the cytosol. Nicotinate Phosphoribosyltransferase (EC 2.4.2.11), encoded by aaxa:NCTC10138_01451 or gva:HMPREF0424_0330.
- H2O + Nicotinamide ⇌ NH3 + Niacin in the cytosol. Nicotinamidase (EC 3.5.1.19, 3.5.1.4), encoded by tep:TepRe1_1603 or tch:CHITON_0757.
- ATP + Nicotinate ribonucleotide → PPi + Deamido-NAD in the cytosol. Atp:Nicotinamide-Nucleotide Adenylyltransferase, Nucleus (EC 2.7.7.1, 2.7.7.18), encoded by mul:MUL_3692 or gva:HMPREF0424_1016.
- Deamido-NAD + H2O + ATP + L-Glutamine → NAD + PPi + AMP + L-Glutamate + 2 H+ in the cytosol. Nad(+) Synthase (Glutamine-Hydrolysing) (EC 6.3.5.1), encoded by gva:HMPREF0424_0887.
- H2O + Deamido-NAD ⇌ AMP + 2 H+ + Nicotinate ribonucleotide in the cytosol. Deamino-NAD+ nucleotidohydrolase (EC 3.6.1.22, 3.6.1.9), encoded by poc:NCTC13071_01717.
- H2O + Nicotinate ribonucleotide → Nicotinate D-ribonucleoside + Phosphate in the cytosol. Nicotinate D-ribonucleotide phosphohydrolase (EC 3.1.3.5), encoded by bana:BARAN1_0251.
- ATP + Nicotinamide ribonucleotide ⇌ NAD + PPi in the cytosol. Atp:Nicotinamide-Nucleotide Adenylyltransferase, Nucleus (EC 2.7.7.1, 2.7.7.18), encoded by mul:MUL_3692 or gva:HMPREF0424_1016.
- H2O + Nicotinamide ribonucleotide ⇌ Phosphate + N-Ribosylnicotinamide in the cytosol. Nicotinamide ribonucleotide phosphohydrolase (EC 3.1.3.5), encoded by bana:BARAN1_0251.
- N-Ribosylnicotinamide + H2O → H+ + beta-D-Ribofuranose + Nicotinamide in the cytosol. N-ribosylnicotinamide ribohydrolase (EC 3.2.2.-, 3.2.2.1), encoded by gva:HMPREF0424_0319 or gva:HMPREF0424_0577 or gva:HMPREF0424_1044.

Subsystem: Nicotinate and nicotinamide metabolism